One subsystem of ecModel_batch (Yeast-Species-GEMs, ec_yHMPu5000034710_Kluyveromyces_dobzhanskii_GEM), a genome-scale metabolic model of an organism that the file does not name: 60 reactions and 13 genes.

reaction | equation | compartment | EC | gene rule | PMID
acetyl-Coa carboxylase | acetyl-CoA + ATP + bicarbonate → ADP + H+ + malonyl-CoA + phosphate | mitochondrion | 6.3.4.14, 6.4.1.2 | HFA1 [YMR207C] | -
malonyl-CoA-ACP transacylase | malonyl-CoA + ACP1 → carboxyacetyl-ACP + CoA | mitochondrion | 2.3.1.39 | ACP1 [A0A0A8L5I2_9SACH] and MCT1 [A0A0A8L5T1_9SACH] | -
B-ketoacyl-ACP synthase (acetoacetyl-ACP) | acetyl-ACP + carboxyacetyl-ACP + H+ → CO2 + ACP1 + acetoacetyl-ACP | mitochondrion | 2.3.1.41 | CEM1 [A0A0A8L202_9SACH] and ACP1 [A0A0A8L5I2_9SACH] | -
3-oxoacyl-ACP reductase (3-hydroxybutanoyl-ACP) | H+ + NADPH + acetoacetyl-ACP → NADP(+) + 3-hydroxybutanoyl-ACP | mitochondrion | 1.1.1.100 | OAR1 [A0A0A8LAY0_9SACH] | -
B-ketoacyl-ACP synthase (3-oxo-hexanoyl-ACP) | carboxyacetyl-ACP + H+ + butanoyl-ACP → CO2 + ACP1 + 3-oxo-hexanoyl-ACP | mitochondrion | 2.3.1.41 | CEM1 [A0A0A8L202_9SACH] and ACP1 [A0A0A8L5I2_9SACH] | -
3-oxoacyl-ACP reductase (3-hydroxyhexanoyl-ACP) | H+ + NADPH + 3-oxo-hexanoyl-ACP → NADP(+) + 3-hydroxyhexanoyl-ACP | mitochondrion | 1.1.1.100 | OAR1 [A0A0A8LAY0_9SACH] | -
B-ketoacyl-ACP synthase (3-oxo-octanoyl-ACP) | carboxyacetyl-ACP + H+ + hexanoyl-ACP → CO2 + ACP1 + 3-oxo-octanoyl-ACP | mitochondrion | 2.3.1.41 | CEM1 [A0A0A8L202_9SACH] and ACP1 [A0A0A8L5I2_9SACH] | -
3-oxoacyl-ACP reductase (3-hydroxyoctanoyl-ACP) | H+ + NADPH + 3-oxo-octanoyl-ACP → NADP(+) + 3-hydroxyoctanoyl-ACP | mitochondrion | 1.1.1.100 | OAR1 [A0A0A8LAY0_9SACH] | -
malonyl-CoA-ACP transacylase (reversible) | carboxyacetyl-ACP + CoA → malonyl-CoA + ACP1 | mitochondrion | 2.3.1.39 | ACP1 [A0A0A8L5I2_9SACH] and MCT1 [A0A0A8L5T1_9SACH] | -
acetyl-CoA carboxylase, reaction | acetyl-CoA + ATP + bicarbonate → ADP + H+ + malonyl-CoA + phosphate | cytoplasm | 6.3.4.14 | BPL1 [A0A0A8L907_9SACH] and ACC1 [A0A0A8LBQ3_9SACH] | -
fatty-acyl-CoA synthase (n-C16:0CoA) (No1) | acetyl-CoA + 21 H+ + 7 malonyl-CoA + 14 NADPH + 2.3148e-06 prot_A0A0A8KZW7 + 2.3148e-06 prot_A0A0A8L582 → 7 CO2 + 7 CoA + 7 H2O + 14 NADP(+) + palmitoyl-CoA | cytoplasm | - | FAS1 [A0A0A8KZW7_9SACH] and FAS2 [A0A0A8L582_9SACH] | -
fatty-acyl-CoA synthase (n-C18:0CoA) (No1) | acetyl-CoA + 24 H+ + 8 malonyl-CoA + 16 NADPH + 2.3148e-06 prot_A0A0A8KZW7 + 2.3148e-06 prot_A0A0A8L582 → 8 CO2 + 8 CoA + 8 H2O + 16 NADP(+) + stearoyl-CoA | cytoplasm | - | FAS1 [A0A0A8KZW7_9SACH] and FAS2 [A0A0A8L582_9SACH] | -
fatty-acid--CoA ligase (decanoate) | ATP + CoA + decanoate → AMP + decanoyl-CoA + diphosphate | peroxisome | 6.2.1.3 | FAA2 [A0A0A8L326_9SACH] | -
fatty-acid--CoA ligase (decanoate) (reversible) | AMP + decanoyl-CoA + diphosphate → ATP + CoA + decanoate | peroxisome | 6.2.1.3 | FAA2 [A0A0A8L326_9SACH] | -
fatty-acid--CoA ligase (dodecanoate) | ATP + CoA + laurate → AMP + diphosphate + lauroyl-CoA | peroxisome | 6.2.1.3 | FAA2 [A0A0A8L326_9SACH] | -
fatty-acid--CoA ligase (dodecanoate) (reversible) | AMP + diphosphate + lauroyl-CoA → ATP + CoA + laurate | peroxisome | 6.2.1.3 | FAA2 [A0A0A8L326_9SACH] | -
fatty-acid--CoA ligase (hexadecanoate) | ATP + CoA + palmitate → AMP + diphosphate + palmitoyl-CoA | peroxisome | 6.2.1.3 | FAA2 [A0A0A8L326_9SACH] | -
fatty-acid--CoA ligase (hexadecanoate) (reversible) | AMP + diphosphate + palmitoyl-CoA → ATP + CoA + palmitate | peroxisome | 6.2.1.3 | FAA2 [A0A0A8L326_9SACH] | -
fatty-acid--CoA ligase (octanoate) | ATP + CoA + octanoate → AMP + diphosphate + octanoyl-CoA | peroxisome | 6.2.1.3 | FAA2 [A0A0A8L326_9SACH] | -
fatty-acid--CoA ligase (octanoate) (reversible) | AMP + diphosphate + octanoyl-CoA → ATP + CoA + octanoate | peroxisome | 6.2.1.3 | FAA2 [A0A0A8L326_9SACH] | -
fatty-acid--CoA ligase (tetradecanoate) | ATP + CoA + myristate → AMP + diphosphate + myristoyl-CoA | peroxisome | 6.2.1.3 | FAA2 [A0A0A8L326_9SACH] | -
fatty-acid--CoA ligase (tetradecanoate) (reversible) | AMP + diphosphate + myristoyl-CoA → ATP + CoA + myristate | peroxisome | 6.2.1.3 | FAA2 [A0A0A8L326_9SACH] | -
fatty-acid--CoA ligase (dodecanoate), ER membrane | CoA + ATP + laurate → lauroyl-CoA + AMP + diphosphate | endoplasmic reticulum membrane | 6.2.1.3 | FAA1 [A0A0A8LA33_9SACH] | -
fatty-acid--CoA ligase (dodecanoate), ER membrane (reversible) | lauroyl-CoA + AMP + diphosphate → CoA + ATP + laurate | endoplasmic reticulum membrane | 6.2.1.3 | FAA1 [A0A0A8LA33_9SACH] | -
fatty-acid--CoA ligase (tetradecanoate), ER membrane | CoA + ATP + myristate → myristoyl-CoA + AMP + diphosphate | endoplasmic reticulum membrane | 6.2.1.3 | FAA4 [YMR246W] or FAA1 [A0A0A8LA33_9SACH] | -
fatty-acid--CoA ligase (tetradecanoate), ER membrane (reversible) | myristoyl-CoA + AMP + diphosphate → CoA + ATP + myristate | endoplasmic reticulum membrane | 6.2.1.3 | FAA4 [YMR246W] or FAA1 [A0A0A8LA33_9SACH] | -
fatty-acid--CoA ligase (hexadecanoate), ER membrane | CoA + ATP + palmitate → palmitoyl-CoA + AMP + diphosphate | endoplasmic reticulum membrane | 6.2.1.3 | FAA4 [YMR246W] or FAA1 [A0A0A8LA33_9SACH] | -
fatty-acid--CoA ligase (hexadecanoate), ER membrane (reversible) | palmitoyl-CoA + AMP + diphosphate → CoA + ATP + palmitate | endoplasmic reticulum membrane | 6.2.1.3 | FAA4 [YMR246W] or FAA1 [A0A0A8LA33_9SACH] | -
fatty-acid--CoA ligase (hexadecenoate), ER membrane | CoA + ATP + palmitoleate → palmitoleoyl-CoA(4-) + AMP + diphosphate | endoplasmic reticulum membrane | 6.2.1.3 | FAA4 [YMR246W] or FAA1 [A0A0A8LA33_9SACH] | -
fatty-acid--CoA ligase (hexadecenoate), ER membrane (reversible) | palmitoleoyl-CoA(4-) + AMP + diphosphate → CoA + ATP + palmitoleate | endoplasmic reticulum membrane | 6.2.1.3 | FAA4 [YMR246W] or FAA1 [A0A0A8LA33_9SACH] | -
fatty-acid--CoA ligase (octadecanoate), ER membrane | CoA + ATP + stearate → stearoyl-CoA + AMP + diphosphate | endoplasmic reticulum membrane | 6.2.1.3 | FAA4 [YMR246W] or FAA1 [A0A0A8LA33_9SACH] | -
fatty-acid--CoA ligase (octadecanoate), ER membrane (reversible) | stearoyl-CoA + AMP + diphosphate → CoA + ATP + stearate | endoplasmic reticulum membrane | 6.2.1.3 | FAA4 [YMR246W] or FAA1 [A0A0A8LA33_9SACH] | -
fatty-acid--CoA ligase (octadecenoate), ER membrane | CoA + ATP + oleate → oleoyl-CoA + AMP + diphosphate | endoplasmic reticulum membrane | 6.2.1.3 | FAA4 [YMR246W] or FAA1 [A0A0A8LA33_9SACH] | -
fatty-acid--CoA ligase (octadecenoate), ER membrane (reversible) | oleoyl-CoA + AMP + diphosphate → CoA + ATP + oleate | endoplasmic reticulum membrane | 6.2.1.3 | FAA4 [YMR246W] or FAA1 [A0A0A8LA33_9SACH] | -
fatty-acid--CoA ligase (dodecanoate), lipid particle | CoA + ATP + laurate → diphosphate + AMP + lauroyl-CoA | lipid particle | 6.2.1.3 | FAA1 [A0A0A8LA33_9SACH] | -
fatty-acid--CoA ligase (dodecanoate), lipid particle (reversible) | diphosphate + AMP + lauroyl-CoA → CoA + ATP + laurate | lipid particle | 6.2.1.3 | FAA1 [A0A0A8LA33_9SACH] | -
fatty-acid--CoA ligase (tetradecanoate), lipid particle | CoA + ATP + myristate → diphosphate + AMP + myristoyl-CoA | lipid particle | 6.2.1.3 | FAA4 [YMR246W] or FAA1 [A0A0A8LA33_9SACH] | -
fatty-acid--CoA ligase (tetradecanoate), lipid particle (reversible) | diphosphate + AMP + myristoyl-CoA → CoA + ATP + myristate | lipid particle | 6.2.1.3 | FAA4 [YMR246W] or FAA1 [A0A0A8LA33_9SACH] | -
fatty-acid--CoA ligase (hexadecanoate), lipid particle | CoA + ATP + palmitate → diphosphate + AMP + palmitoyl-CoA | lipid particle | 6.2.1.3 | FAA4 [YMR246W] or FAA1 [A0A0A8LA33_9SACH] | -
fatty-acid--CoA ligase (hexadecanoate), lipid particle (reversible) | diphosphate + AMP + palmitoyl-CoA → CoA + ATP + palmitate | lipid particle | 6.2.1.3 | FAA4 [YMR246W] or FAA1 [A0A0A8LA33_9SACH] | -
fatty-acid--CoA ligase (hexadecenoate), lipid particle | CoA + ATP + palmitoleate → diphosphate + AMP + palmitoleoyl-CoA(4-) | lipid particle | 6.2.1.3 | FAA4 [YMR246W] or FAA1 [A0A0A8LA33_9SACH] | -
fatty-acid--CoA ligase (hexadecenoate), lipid particle (reversible) | diphosphate + AMP + palmitoleoyl-CoA(4-) → CoA + ATP + palmitoleate | lipid particle | 6.2.1.3 | FAA4 [YMR246W] or FAA1 [A0A0A8LA33_9SACH] | -
fatty-acid--CoA ligase (octadecanoate), lipid particle | CoA + ATP + stearate → diphosphate + AMP + stearoyl-CoA | lipid particle | 6.2.1.3 | FAA4 [YMR246W] or FAA1 [A0A0A8LA33_9SACH] | -
fatty-acid--CoA ligase (octadecanoate), lipid particle (reversible) | diphosphate + AMP + stearoyl-CoA → CoA + ATP + stearate | lipid particle | 6.2.1.3 | FAA4 [YMR246W] or FAA1 [A0A0A8LA33_9SACH] | -
fatty-acid--CoA ligase (octadecenoate), lipid particle | CoA + ATP + oleate → diphosphate + AMP + oleoyl-CoA | lipid particle | 6.2.1.3 | FAA4 [YMR246W] or FAA1 [A0A0A8LA33_9SACH] | -
fatty-acid--CoA ligase (octadecenoate), lipid particle (reversible) | diphosphate + AMP + oleoyl-CoA → CoA + ATP + oleate | lipid particle | 6.2.1.3 | FAA4 [YMR246W] or FAA1 [A0A0A8LA33_9SACH] | -
fatty-acid--CoA ligase (hexadecenoate), peroxisome | ATP + CoA + palmitoleate → AMP + diphosphate + palmitoleoyl-CoA(4-) | peroxisome | 6.2.1.3 | FAA2 [A0A0A8L326_9SACH] | -
fatty-acid--CoA ligase (hexadecenoate), peroxisome (reversible) | AMP + diphosphate + palmitoleoyl-CoA(4-) → ATP + CoA + palmitoleate | peroxisome | 6.2.1.3 | FAA2 [A0A0A8L326_9SACH] | -
fatty-acid--CoA ligase (octadecanoate), peroxisome | ATP + CoA + stearate → AMP + diphosphate + stearoyl-CoA | peroxisome | 6.2.1.3 | FAA2 [A0A0A8L326_9SACH] | -
fatty-acid--CoA ligase (octadecanoate), peroxisome (reversible) | AMP + diphosphate + stearoyl-CoA → ATP + CoA + stearate | peroxisome | 6.2.1.3 | FAA2 [A0A0A8L326_9SACH] | -
fatty-acid--CoA ligase (octadecenoate), peroxisome | ATP + CoA + oleate → AMP + diphosphate + oleoyl-CoA | peroxisome | 6.2.1.3 | FAA2 [A0A0A8L326_9SACH] | -
fatty-acid--CoA ligase (octadecenoate), peroxisome (reversible) | AMP + diphosphate + oleoyl-CoA → ATP + CoA + oleate | peroxisome | 6.2.1.3 | FAA2 [A0A0A8L326_9SACH] | -
fatty-acid--CoA ligase (arachidate), cell envelope | ATP + CoA + arachidate → AMP + diphosphate + icosanoyl-CoA | cell envelope | 6.2.1.3 | FAA3 [YIL009W] | -
fatty-acid--CoA ligase (arachidate), cell envelope (reversible) | AMP + diphosphate + icosanoyl-CoA → ATP + CoA + arachidate | cell envelope | 6.2.1.3 | FAA3 [YIL009W] | -
fatty-acid--CoA ligase (behenate), cell envelope | ATP + CoA + behenate → AMP + diphosphate + docosanoyl-CoA | cell envelope | 6.2.1.3 | FAA3 [YIL009W] | -
fatty-acid--CoA ligase (behenate), cell envelope (reversible) | AMP + diphosphate + docosanoyl-CoA → ATP + CoA + behenate | cell envelope | 6.2.1.3 | FAA3 [YIL009W] | -
fatty-acid--CoA ligase (lignoceric acid), cell envelope | ATP + CoA + lignoceric acid → AMP + diphosphate + tetracosanoyl-CoA | cell envelope | 6.2.1.3 | FAA3 [YIL009W] | -
fatty-acid--CoA ligase (lignoceric acid), cell envelope (reversible) | AMP + diphosphate + tetracosanoyl-CoA → ATP + CoA + lignoceric acid | cell envelope | 6.2.1.3 | FAA3 [YIL009W] | -
fatty-acid--CoA ligase (cerotic acid), cell envelope | ATP + CoA + cerotic acid → AMP + diphosphate + hexacosanoyl-CoA | cell envelope | 6.2.1.3 | FAA3 [YIL009W] | -
fatty-acid--CoA ligase (cerotic acid), cell envelope (reversible) | AMP + diphosphate + hexacosanoyl-CoA → ATP + CoA + cerotic acid | cell envelope | 6.2.1.3 | FAA3 [YIL009W] | -

Genes: HFA1, BPL1, ACC1, FAA2, ACP1, MCT1, CEM1, OAR1, FAA1, FAA4, FAA3, FAS1, FAS2

Subsystem: Fatty acid biosynthesis